One subsystem of KBase model GCF_000013665.1, a genome-scale metabolic model of Saccharophagus degradans 2-40: 14 reactions and 14 genes.
The model file names no subsystems; reactions are grouped by the subsystem or pathway that their identifiers have in BiGG, VMH, KEGG or MetaCyc, so a group may be only a fragment of its pathway.

- Acetyl-CoA + L-Serine => CoA + O-Acetyl-L-serine in the cytosol. acetyl-CoA:L-serine O-acetyltransferase (EC 2.3.1.30), encoded by cysE [SDE_RS05680]. KEGG R00586.
- H2S + O-Acetyl-L-serine => Acetate + L-Cysteine in the cytosol. O3-acetyl-L-serine:hydrogen-sulfide 2-amino-2-carboxyethyltransferase (EC 2.5.1.47, 2.5.1.65), encoded by cysK [SDE_RS15165] or cysM [SDE_RS11720]. KEGG R00897.
- H2S + O-Succinyl-L-homoserine => Succinate + Homocysteine in the cytosol. O4-succinyl-L-homoserine:hydrogen sulfide S-(3-amino-3-carboxypropyl)transferase (EC 2.5.1.-, 2.5.1.48), encoded by SDE_RS10875. KEGG R01288.
- S-Adenosyl-L-methionine + Homocysteine <=> S-Adenosyl-homocysteine + L-Methionine + H+ in the cytosol. S-Adenosyl-L-methionine:L-homocysteine S-methyltransferase (EC 2.1.1.10), encoded by SDE_RS10390. KEGG R00650.
- H2O + S-Adenosyl-homocysteine <=> Homocysteine + Adenosine in the cytosol. S-Adenosyl-L-homocysteine hydrolase (EC 3.3.1.1), encoded by ahcY [SDE_RS02560]. KEGG R00192.
- Homocysteine + 5-Methyltetrahydropteroyltri-L-glutamate <=> L-Methionine + Tetrahydropteroyltri-L-glutamate in the cytosol. 5-Methyltetrahydropteroyltri-L-glutamate:L-homocysteine S-methyltransferase (EC 2.1.1.14), encoded by metE [SDE_RS03415]. KEGG R04405.
- H2O + ATP + L-Methionine => Phosphate + PPi + S-Adenosyl-L-methionine + H+ in the cytosol. ATP:L-methionine S-adenosyltransferase (EC 2.5.1.6), encoded by metK [SDE_RS02565]. KEGG R00177.
- S-Adenosyl-L-methionine + H+ => CO2 + S-Adenosylmethioninamine in the cytosol. S-adenosyl-L-methionine carboxy-lyase [(5-deoxy-5-adenosyl)(3-aminopropyl)methylsulfonium-forming] (EC 4.1.1.50), encoded by speD [SDE_RS06415]. KEGG R00178.
- Putrescine + S-Adenosylmethioninamine => H+ + 5-Methylthioadenosine + Spermidine in the cytosol. S-Adenosylmethioninamine:putrescine 3-aminopropyltransferase (EC 2.5.1.16), encoded by SDE_RS06420 and SDE_RS15440. KEGG R01920.
- H2O + L-Methionine + trdox <=> L-Methionine S-oxide + trdrd in the cytosol. L-methionine:oxidized-thioredoxin S-oxidoreductase (EC 1.8.4.13, 1.8.4.14), encoded by msrA [SDE_RS09775]. KEGG R02025.
- H2S2O3 + O-Acetyl-L-homoserine + trdrd => Acetate + H+ + Sulfite + Homocysteine + trdox in the cytosol. O-acetyl-L-homoserine acetate-lyase (L-homocysteine forming), encoded by SDE_RS10875. KEGG R02026.
- Homocysteine + 5-Methyltetrahydrofolate <=> L-Methionine + Tetrahydrofolate in the cytosol. 5-Methyltetrahydrofolate:L-homocysteine S-methyltransferase (EC 2.1.1.13), encoded by metH [SDE_RS10555]. KEGG R00946.
- Acetyl-CoA + L-Homoserine => CoA + O-Acetyl-L-homoserine in the cytosol. Acetyl-CoA:L-homoserine O-acetyltransferase (EC 2.3.1.31), encoded by metX [SDE_RS19035]. KEGG R01776.
- H2S + O-Acetyl-L-homoserine => Acetate + Homocysteine in the cytosol. O-acetyl-L-homoserine:hydrogen sulfide S-(3-amino-3-carboxypropyl)transferase (EC 2.5.1.49, 4.2.99.10), encoded by SDE_RS10875. KEGG R01287.

Subsystem: Cysteine and methionine metabolism